Taurine and hypotaurine metabolism in Lactobacillus plantarum ZJ316
Subsystem of Path2Models BMID000000142548, a genome-scale metabolic model of Lactobacillus plantarum ZJ316. It holds 5 reactions and 6 genes.
The model assigns no subsystems; reactions are grouped by the KEGG pathway of their KEGG reaction, so a group may be only a fragment of its pathway. Arrows are two-way because the pipeline did not curate directions.

1. acetyl-CoA:phosphate acetyltransferase, EC 2.3.1.8
   CoA + acetyl phosphate(2-) <-> acetyl-CoA(4-) + phosphate  (intracellular)
   Genes: zj316_0862
   KEGG R00230

2. 3-Sulfo-L-alanine carboxy-lyase (taurine-forming), EC 4.1.1.-, 4.1.1.15, 4.1.1.29
   H(+) + L-cysteate(1-) <-> CO(2) + taurine  (intracellular)
   Genes: zj316_0058
   KEGG R01682

3. 3-Sulfino-L-alanine carboxy-lyase, EC 4.1.1.15, 4.1.1.29
   H(+) + 3-sulfino-L-alanine <-> CO(2) + hypotaurine zwitterion  (intracellular)
   Genes: zj316_0058
   KEGG R02466

4. ATP:acetate phosphotransferase, EC 2.7.2.1, 2.7.2.15
   acetyl phosphate(2-) + ADP <-> acetate + ATP  (intracellular)
   Genes: zj316_0415 or zj316_0505 or zj316_2227
   KEGG R00315

5. L-glutamate:NAD+ oxidoreductase (deaminating), EC 1.4.1.2, 1.4.1.3, 1.4.1.4
   H2O + NAD(+) + L-glutamate <-> H(+) + NADH(2-) + NH4(+) + 2-oxoglutarate  (intracellular)
   Genes: zj316_1198
   KEGG R00243

Genes: zj316_0862, zj316_0058, zj316_0415, zj316_0505, zj316_2227, zj316_1198